One subsystem of SRR9205686.asm1 (Gibbons-Lab/2021_microbiome_course_data), a genome-scale metabolic model of an organism or community that the file does not name: 3 reactions and 3 genes.
The model file names no subsystems; reactions are grouped by the subsystem or pathway that their identifiers have in BiGG, VMH, KEGG or MetaCyc, so a group may be only a fragment of its pathway.

1. Benzoate CoA ligase, EC 6.2.1.25
   ATP + Benzoate + CoA + 4 H+ -> AMP + Benzoyl-CoA + Diphosphate  (cytosol)
   Genes: k141_59_8

2. Benzoylsuccinyl-CoA thiolase
   CoA + 4 H+ + O-Succinylbenzoyl-CoA <-> Benzoyl-CoA + Succinyl-CoA  (cytosol)

3. 2-[hydroxy(phenyl)methyl]-succinyl-CoA dehydrogenase
   (Hydroxymethylphenyl)succinyl-CoA + NAD+ <-> H+ + NADH + O-Succinylbenzoyl-CoA  (cytosol)
   Genes: k141_14_67 and k141_33_38

Genes: k141_59_8, k141_14_67, k141_33_38

Subsystem: Aromatic Compound degradation